A KEGG organism pathway
Organism: Listeria monocytogenes L99 (serotype 4a) (Prokaryotes > Bacteria > Bacilli > Listeria)
Projected from a reference pathway through KEGG orthologs, so not all of it need apply to this organism.

Reactions
  L-Aspartate => 4-Phospho-L-aspartate. ATP + L-Aspartate <=> ADP + 4-Phospho-L-aspartate (R00480, EC 2.7.2.4). Catalysed by aspartate kinase: lmo4a_1215, dapG (lmo4a_1494), lmo4a_2377.
  Pyruvate + L-Aspartate 4-semialdehyde => (2S,4S)-4-Hydroxy-2,3,4,5-tetrahydrodipicolinate. L-Aspartate 4-semialdehyde + Pyruvate <=> (2S,4S)-4-Hydroxy-2,3,4,5-tetrahydrodipicolinate + H2O (R10147, EC 4.3.3.7). Catalysed by 4-hydroxy-tetrahydrodipicolinate synthase: dapA (lmo4a_1493).
  (2S,4S)-4-Hydroxy-2,3,4,5-tetrahydrodipicolinate => 2,3,4,5-Tetrahydrodipicolinate. 2,3,4,5-Tetrahydrodipicolinate + NAD+ + H2O <=> (2S,4S)-4-Hydroxy-2,3,4,5-tetrahydrodipicolinate + NADH + H+ (R04198, EC 1.17.1.8). Catalysed by 4-hydroxy-tetrahydrodipicolinate reductase: dapB (lmo4a_1964).
  (2S,4S)-4-Hydroxy-2,3,4,5-tetrahydrodipicolinate => 2,3,4,5-Tetrahydrodipicolinate. 2,3,4,5-Tetrahydrodipicolinate + NADP+ + H2O <=> (2S,4S)-4-Hydroxy-2,3,4,5-tetrahydrodipicolinate + NADPH + H+ (R04199, EC 1.17.1.8). Catalysed by 4-hydroxy-tetrahydrodipicolinate reductase: dapB.

Other genes on the map
  asd (lmo4a_1495): Aspartate-semialdehyde dehydrogenase [K00133; EC 1.2.1.11]

The pathway described above: Monobactam biosynthesis - Listeria monocytogenes L99 (serotype 4a)
KEGG pathway lml00261
Class: Metabolism > Biosynthesis of other secondary metabolites
